# Cardiolipin Biosynthesis CL(15:0/i-19:0/a-21:0/23:0) (SMP0279840)

Organism: Mus musculus
Category: Metabolite Pathway / Metabolic

## Description
Cardiolipin (CL) is an important component of the inner mitochondrial membrane where it constitutes about 20% of the total lipid composition. It is essential for the optimal function of numerous enzymes that are involved in mitochondrial energy metabolism (Wikipedia). Cardiolipin biosynthesis occurs mainly in the mitochondria, but there also exists an alternative synthesis route for CDP-diacylglycerol that takes place in the endoplasmic reticulum. This second route may supplement this pathway. All membrane-localized enzymes are coloured dark green in the image. First, dihydroxyacetone phosphate (or glycerone phosphate) from glycolysis is used by the cytosolic enzyme glycerol-3-phosphate dehydrogenase [NAD(+)] to synthesize sn-glycerol 3-phosphate. Second, the mitochondrial outer membrane enzyme glycerol-3-phosphate acyltransferase esterifies an acyl-group to the sn-1 position of sn-glycerol 3-phosphate to form 1-acyl-sn-glycerol 3-phosphate (lysophosphatidic acid or LPA). Third, the enzyme 1-acyl-sn-glycerol-3-phosphate acyltransferase converts LPA into phosphatidic acid (PA or 1,2-diacyl-sn-glycerol 3-phosphate) by esterifying an acyl-group to the sn-2 position of the glycerol backbone. PA is then transferred to the inner mitochondrial membrane to continue cardiolipin synthesis. Fourth, magnesium-dependent phosphatidate cytidylyltransferase catalyzes the conversion of PA into CDP-diacylglycerol. Fifth, CDP-diacylglycerol--glycerol-3-phosphate 3-phosphatidyltransferase synthesizes phosphatidylglycerophosphate (PGP). Sixth, phosphatidylglycerophosphatase and protein-tyrosine phosphatase dephosphorylates PGP to form phosphatidylglycerol (PG). Last, cardiolipin synthase catalyzes the synthesis of cardiolipin by transferring a phosphatidyl group from a second CDP-diacylglycerol to PG. It requires a divalent metal cation cofactor.

## References
PMID 3027100, PMID 3755721, PMID 3015943, PMID 1721057, PMID 16682971, PMID 16141072